Cardiolipin Biosynthesis CL(16:0/14:0/22:5(4Z,7Z,10Z,13Z,16Z)/18:0) (SMP0280175)

Organism: Mus musculus
Category: Metabolite Pathway / Metabolic

Summary:
Cardiolipin (CL) is an important component of the inner mitochondrial membrane where it constitutes about 20% of the total lipid composition. It is essential for the optimal function of numerous enzymes that are involved in mitochondrial energy metabolism (Wikipedia). Cardiolipin biosynthesis occurs mainly in the mitochondria, but there also exists an alternative synthesis route for CDP-diacylglycerol that takes place in the endoplasmic reticulum. This second route may supplement this pathway. All membrane-localized enzymes are coloured dark green in the image. First, dihydroxyacetone phosphate (or glycerone phosphate) from glycolysis is used by the cytosolic enzyme glycerol-3-phosphate dehydrogenase [NAD(+)] to synthesize sn-glycerol 3-phosphate. Second, the mitochondrial outer membrane enzyme glycerol-3-phosphate acyltransferase esterifies an acyl-group to the sn-1 position of sn-glycerol 3-phosphate to form 1-acyl-sn-glycerol 3-phosphate (lysophosphatidic acid or LPA). Third, the enzyme 1-acyl-sn-glycerol-3-phosphate acyltransferase converts LPA into phosphatidic acid (PA or 1,2-diacyl-sn-glycerol 3-phosphate) by esterifying an acyl-group to the sn-2 position of the glycerol backbone. PA is then transferred to the inner mitochondrial membrane to continue cardiolipin synthesis. Fourth, magnesium-dependent phosphatidate cytidylyltransferase catalyzes the conversion of PA into CDP-diacylglycerol. Fifth, CDP-diacylglycerol--glycerol-3-phosphate 3-phosphatidyltransferase synthesizes phosphatidylglycerophosphate (PGP). Sixth, phosphatidylglycerophosphatase and protein-tyrosine phosphatase dephosphorylates PGP to form phosphatidylglycerol (PG). Last, cardiolipin synthase catalyzes the synthesis of cardiolipin by transferring a phosphatidyl group from a second CDP-diacylglycerol to PG. It requires a divalent metal cation cofactor.

Reactions among these elements:
1. Dihydroxyacetone phosphate + NADH => Glycerol 3-phosphate + NAD; catalysed by Glycerol-3-phosphate dehydrogenase [NAD(+)], cytoplasmic (Gpd1)

Proteins:
Glycerol-3-phosphate dehydrogenase [NAD(+)], cytoplasmic (Gpd1, P13707); Glycerol-3-phosphate dehydrogenase [NAD(+)], cytoplasmic (Gpd1, Q5DTS5); 1-Acyl-sn-glycerol-3-phosphate acyltransferase epsilon (Agpat5, Q9D1E8); 1-acyl-sn-glycerol-3-phosphate acyltransferase epsilon (Agpat5, Q8CGN6); Phosphatidate cytidylyltransferase 2 (Cds2, Q99L43); Phosphatidate cytidylyltransferase 2 (Cds2, Q6NSU1); CDP-diacylglycerol--glycerol-3-phosphate 3-phosphatidyltransferase, mitochondrial (Pgs1, Q8BHF7); CDP-diacylglycerol--glycerol-3-phosphate 3-phosphatidyltransferase, mitochondrial (Pgs1, Q8R4R7); Phosphatidylglycerophosphatase and protein-tyrosine phosphatase 1 (Ptpmt1, Q66GT5); Phosphatidylglycerophosphatase and protein-tyrosine phosphatase 1 (Ptpmt1, Q9D622); Glycerol-3-phosphate acyltransferase; Cardiolipin synthase

Genes in the diagram:
Gpam, Crls1

Metabolites:
CDP-DG(16:0/14:0); CDP-DG(22:5(4Z,7Z,10Z,13Z,16Z)/18:0); Coenzyme A; Cytidine monophosphate; Cytidine triphosphate; Dihydroxyacetone phosphate; Glycerol 3-phosphate; Hydrogen Ion; LysoPA(16:0/0:0); NAD; NADH; PA(16:0/14:0); PG(16:0/16:0); PGP(16:0/14:0); Phosphate; Pyrophosphate; Tetradecanoyl-CoA ; Water

References:
PMID 3027100, PMID 3755721, PMID 3015943, PMID 1721057, PMID 16682971, PMID 16141072